Organism: Mus musculus
Category: Metabolic

Description
A triglyceride (TG, triacylglycerol, TAG, or triacylglyceride) is an ester derived from glycerol and three fatty acids. Triglycerides are the main constituents of body fat in humans and other animals, as well as vegetable fat. They are also present in the blood to enable the bidirectional transference of adipose fat and blood glucose from the liver, and are a major component of human skin oils (Wikipedia). De novo biosynthesis of triglycerides is also known as the phosphatidic acid pathway, and it is mainly associated with the liver and adipose tissue. All membrane-localized enzymes are coloured dark green in the image. First, dihydroxyacetone phosphate (or glycerone phosphate) from glycolysis is used by the cytosolic enzyme glycerol-3-phosphate dehydrogenase [NAD(+)] to synthesize sn-glycerol 3-phosphate. Second, the mitochondrial outer membrane enzyme glycerol-3-phosphate acyltransferase esterifies an acyl-group to the sn-1 position of sn-glycerol 3-phosphate to form 1-acyl-sn-glycerol 3-phosphate (lysophosphatidic acid or LPA). The next three steps are localized to the endoplasmic reticulum membrane. The enzyme 1-acyl-sn-glycerol-3-phosphate acyltransferase converts LPA into phosphatidic acid (1,2-diacyl-sn-glycerol 3-phosphate) by esterifying an acyl-group to the sn-2 position of the glycerol backbone. Next, magnesium-dependent phosphatidate phosphatase catalyzes the conversion of phosphatidic acid into diacylglycerol. Last, the enzyme diacylglycerol O-acyltransferase synthesizes triacylglycerol from diacylglycerol and a fatty acyl-CoA.

Reactions and transport
1. NADH + Dihydroxyacetone phosphate + Hydrogen Ion => NAD + Glycerol 3-phosphate; catalyst: Glycerol-3-phosphate dehydrogenase [NAD(+)], cytoplasmic (Gpd1)
2. Oleoyl-CoA + Glycerol 3-phosphate => Coenzyme A + LPA(18:1(9Z)/0:0); catalyst: Glycerol-3-phosphate acyltransferase 1, mitochondrial (Gpam)
3. Transport: LPA(18:1(9Z)/0:0) [Mitochondrial Outer Membrane] => LPA(18:1(9Z)/0:0) [Endoplasmic Reticulum Membrane]
4. Linoleoyl-CoA + LPA(18:1(9Z)/0:0) => Coenzyme A + PA(18:1(9Z)/18:2(9Z,12Z)); catalyst: 1-acyl-sn-glycerol-3-phosphate acyltransferase beta (Agpat2)
5. Water + PA(18:1(9Z)/18:2(9Z,12Z)) => DG(18:1(9Z)/18:2(9Z,12Z)/0:0) + Phosphate; catalyst: Phosphatidate phosphatase LPIN1 (Lpin1)
6. alpha-Linolenoyl-CoA + DG(18:1(9Z)/18:2(9Z,12Z)/0:0) => Coenzyme A + TG(18:1(9Z)/18:2(9Z,12Z)/18:3(9Z,12Z,15Z)); catalyst: Diacylglycerol O-acyltransferase 1 (Dgat1)

Linked pathways
Glycolysis via Dihydroxyacetone phosphate

Proteins
Diacylglycerol O-acyltransferase 1 (Dgat1, Q9Z2A7); Glycerol-3-phosphate acyltransferase 1, mitochondrial (Gpam, Q61586); Phosphatidate phosphatase LPIN1 (Lpin1, Q91ZP3); 1-acyl-sn-glycerol-3-phosphate acyltransferase beta (Agpat2, Q8K3K7); Glycerol-3-phosphate dehydrogenase [NAD(+)], cytoplasmic (Gpd1, P13707)

Metabolites
Coenzyme A; DG(18:1(9Z)/18:2(9Z,12Z)/0:0); Dihydroxyacetone phosphate; Glycerol 3-phosphate; Hydrogen Ion; LPA(18:1(9Z)/0:0); Linoleoyl-CoA; NAD; NADH; Oleoyl-CoA; PA(18:1(9Z)/18:2(9Z,12Z)); Phosphate; TG(18:1(9Z)/18:2(9Z,12Z)/18:3(9Z,12Z,15Z)); Water; alpha-Linolenoyl-CoA

Pathway: De Novo Triacylglycerol Biosynthesis TG(18:1(9Z)/18:2(9Z,12Z)/18:3(9Z,12Z,15Z)) (SMP0066397, PW067407)